MS_reconstructed_model.sbml (mishakula-group/BioEMMA_article): Lipopolysaccharide biosynthesis
Organism: an organism or community that the file does not name
19 reactions and 17 genes.
The model file names no subsystems; reactions are grouped by the subsystem or pathway that their identifiers have in BiGG, VMH, KEGG or MetaCyc, so a group may be only a fragment of its pathway.

1. phosphoenolpyruvate:D-arabinose-5-phosphate C-(1-carboxyvinyl)transferase (phosphate-hydrolysing, 2-carboxy-2-oxoethyl-forming) (rxn02331_c0), EC 2.5.1.55, 4.1.2.16
   H2O + Phosphoenolpyruvate + D-Arabinose5-phosphate → Phosphate + 3-Deoxy-D-manno-octulosonate8-phosphate  (cytosol)
   Genes: JOIDHODP_01488

2. 3-Deoxy-D-manno-octulosonate-8-phosphate 8-phosphohydrolase (rxn02404_c0), EC 3.1.3.45
   H2O + 3-Deoxy-D-manno-octulosonate8-phosphate → Phosphate + KDO  (cytosol)
   Genes: JOIDHODP_01999

3. CTP:3-deoxy-D-manno-octulosonate cytidylyltransferase (rxn02405_c0), EC 2.7.7.38
   CTP + KDO → PPi + H+ + CMP-KDO  (cytosol)
   Genes: JOIDHODP_00485

4. CMP-3-deoxy-D-manno-oct-2-ulosonate:lipid IVA 3-deoxy-D-manno-oct-2-ulosonate transferase (rxn03182_c0), EC 2.4.99.12
   CMP-KDO + Lipid IV(A) ⇌ CMP + H+ + KDO-lipid IV(A)  (cytosol)
   Genes: JOIDHODP_02142

5. CMP-3-deoxy-D-manno-oct-2-ulosonate:(KDO)-lipid IVA 3-deoxy-D-manno-oct-2-ulosonate transferase (rxn03439_c0), EC 2.4.99.13
   CMP-KDO + KDO-lipid IV(A) ⇌ CMP + H+ + kdo2-lipid iva  (cytosol)
   Genes: JOIDHODP_02142

6. Endotoxin Synthesis (lauroyl transferase) (rxn06865_c0), EC 2.3.1.-, 2.3.1.241
   kdo2-lipid iva + Dodecanoyl-ACP → Lauroyl-KDO2-lipid IV(A) + ACP  (cytosol)
   Genes: JOIDHODP_01328

7. Endotoxin Synthesis (myristoyl transferase) (rxn06848_c0), EC 2.3.1.-
   Lauroyl-KDO2-lipid IV(A) + Myristoyl-ACP → kdo2-lipid a + ACP  (cytosol)
   Genes: JOIDHODP_00133

8. D-glycero-beta-D-manno-heptose-7-phosphate aldose-ketose-isomerase (rxn03917_c0), EC 5.3.1.28
   Sedoheptulose7-phosphate ⇌ D-Glycero-D-manno-heptose7-phosphate  (cytosol)
   Genes: JOIDHODP_03787

9. ATP:D-glycero-beta-D-manno-heptose 7-phosphate 1-phosphotransferase (rxn03918_c0), EC 2.7.1.167
   ATP + D-Glycero-D-manno-heptose7-phosphate → ADP + H+ + D-Glycero-D-manno-heptose1-7-bisphosphate  (cytosol)
   Genes: JOIDHODP_01858 or JOIDHODP_01858

10. D-glycero-beta-D-manno-heptose 1,7-bisphosphate 7-phosphohydrolase (rxn03919_c0), EC 3.1.3.82
   H2O + D-Glycero-D-manno-heptose1-7-bisphosphate → Phosphate + D-Glycero-D-manno-heptose1-phosphate  (cytosol)
   Genes: JOIDHODP_01690

11. ATP:D-glycero-beta-D-manno-heptose 1-phosphate adenylyltransferase (rxn03916_c0), EC 2.7.7.70
   ATP + D-Glycero-D-manno-heptose1-phosphate → PPi + ADP-D-glycero-D-manno-heptose  (cytosol)
   Genes: JOIDHODP_01858 or JOIDHODP_01858

12. ADP-D-glycero-D-manno-heptose 6-epimerase (rxn03511_c0), EC 5.1.3.20
   ADP-D-glycero-D-manno-heptose ⇌ ADP-L-glycero-D-manno-heptose  (cytosol)
   Genes: JOIDHODP_02156

13. (R)-3-Hydroxytetradecanoly-[acyl-carrier-protein]:UDP-N-acetyl-glucosamine 3-O-(3-hydroxytetradecanoyl)transferase (rxn06729_c0), EC 2.3.1.129
   UDP-N-acetylglucosamine + H+ + HMA → UDP-3-O-(beta-hydroxymyristoyl)-N-acetylglucosamine + ACP  (cytosol)
   Genes: JOIDHODP_01367 or JOIDHODP_01670

14. UDP-3-O-[(3R)-3-hydroxymyristoyl]-N-acetylglucosamine amidohydrolase (rxn03146_c0), EC 3.5.1.108
   H2O + UDP-3-O-(beta-hydroxymyristoyl)-N-acetylglucosamine ⇌ Acetate + UDP-3-O-(beta-hydroxymyristoyl)-D-glucosamine  (cytosol)
   Genes: JOIDHODP_01587

15. (3R)-3-hydroxymyristoyl-[acyl-carrier protein]:UDP-3-O-[(3R)-3-hydroxymyristoyl]-alpha-D-glucosamine N-acetyltransferase (rxn06723_c0), EC 2.3.1.191
   UDP-3-O-(beta-hydroxymyristoyl)-D-glucosamine + HMA → UDP-2,3-bis(3-hydroxytetradecanoyl)glucosamine + ACP  (cytosol)
   Genes: JOIDHODP_01668

16. UDP-2,3-bis[(3R)-3-hydroxymyristoyl]-alpha-D-glucosamine 2,3-bis[(3R)-3-hydroxymyristoyl]-beta-D-glucosaminyl 1-phosphate phosphohydrolase (rxn03130_c0), EC 3.6.1.54
   H2O + UDP-2,3-bis(3-hydroxytetradecanoyl)glucosamine → 2 H+ + UMP + Lipid X  (cytosol)
   Genes: JOIDHODP_03819

17. UDP-2,3-bis(3-hydroxytetradecanoyl)glucosamine:2,3-bis-(3-hydroxytetradecanoyl)-alpha-D-glucosaminyl-1-phosphate 2,3-bis(3-hydroxytetradecanoyl)-glucosaminyltransferase (rxn03159_c0), EC 2.4.1.182
   UDP-2,3-bis(3-hydroxytetradecanoyl)glucosamine + Lipid X ⇌ UDP + Lipid A disaccharide  (cytosol)
   Genes: JOIDHODP_01671

18. ATP:2,3,2',3'-tetrakis(3-hydroxytetradecanoyl)-D-glucosaminyl-beta-D-1,6-glucosaminyl-alpha-phosphate 4-O'-phosphotransferase (rxn03181_c0), EC 2.7.1.130
   ATP + Lipid A disaccharide → ADP + H+ + Lipid IV(A)  (cytosol)
   Genes: JOIDHODP_00488

19. D-glycero-alpha-D-manno-heptose 7-phosphate aldose-ketose-isomerase (rxn16611_c0), EC 5.3.1.28
   Sedoheptulose7-phosphate ⇌ (5R)-5-[(1R)-1-hydroxy-2-(phosphonatooxy)ethyl]-alpha-D-lyxopyranose  (cytosol)
   Genes: JOIDHODP_03787